Nucleotide metabolism - Burkholderia pseudomallei NCTC 13179
KEGG pathway bpk01232
Organism: Burkholderia pseudomallei NCTC 13179 (Prokaryotes > Bacteria > Betaproteobacteria > Burkholderia)
Derived from the reference map by orthology, which does not show that the pathway is active here.
Class: Pathway map

## Deoxyribonucleotide biosynthesis, ADP/GDP/CDP/UDP => dATP/dGTP/dCTP/dUTP (module M00053, complete in this genome)
(1) ADP => dADP. dADP + Thioredoxin disulfide + H2O <=> Thioredoxin + ADP (R02017, EC 1.17.4.1). Catalysed by ribonucleoside-diphosphate reductase alpha chain: BBK_1929, BBK_5063, BBK_5685; ribonucleoside-diphosphate reductase beta chain: BBK_1930.
(2) dADP <=> dATP. ATP + dADP <=> ADP + dATP (R01137, EC 2.7.4.6). Catalysed by nucleoside-diphosphate kinase: BBK_3007.
(3) New starting compound: GDP => dGDP. dGDP + Thioredoxin disulfide + H2O <=> GDP + Thioredoxin (R02019, EC 1.17.4.1). Catalysed by ribonucleoside-diphosphate reductase alpha chain: BBK_1929, BBK_5063, BBK_5685; ribonucleoside-diphosphate reductase beta chain: BBK_1930.
(4) dGDP <=> dGTP. ATP + dGDP <=> ADP + dGTP (R01857, EC 2.7.4.6). Catalysed by nucleoside-diphosphate kinase: BBK_3007.
(5) New starting compound: CDP => dCDP. dCDP + Thioredoxin disulfide + H2O <=> Thioredoxin + CDP (R02024, EC 1.17.4.1). Catalysed by ribonucleoside-diphosphate reductase alpha chain: BBK_1929, BBK_5063, BBK_5685; ribonucleoside-diphosphate reductase beta chain: BBK_1930.
(6) dCDP <=> dCTP. ATP + dCDP <=> ADP + dCTP (R02326, EC 2.7.4.6). Catalysed by nucleoside-diphosphate kinase: BBK_3007.
(7) New starting compound: UDP <=> dUDP. dUDP + Thioredoxin disulfide + H2O <=> Thioredoxin + UDP (R02018, EC 1.17.4.1). Catalysed by ribonucleoside-diphosphate reductase alpha chain: BBK_1929, BBK_5063, BBK_5685; ribonucleoside-diphosphate reductase beta chain: BBK_1930.
(8) dUDP <=> dUTP. ATP + dUDP <=> ADP + dUTP (R02331, EC 2.7.4.6). Catalysed by nucleoside-diphosphate kinase: BBK_3007.

## Pyrimidine deoxyribonucleotide biosynthesis, UDP => dTTP (module M00938, complete in this genome)
(1) UDP <=> dUDP. Reaction R02018 (BBK_1929, BBK_5063, BBK_5685, BBK_1930), as in step 7 of module M00053.
(2) dUDP <=> dUTP. Reaction R02331 (BBK_3007), as in step 8 of module M00053.
(3) dUTP => dUMP. dUTP + H2O <=> dUMP + Diphosphate (R02100, EC 3.6.1.23). Catalysed by dUTP diphosphatase: dut (BBK_600).
(4) dUMP => dTMP. dUMP + 5,10-Methylenetetrahydrofolate <=> Dihydrofolate + dTMP (R02101, EC 2.1.1.45). Catalysed by thymidylate synthase: thyA (BBK_2477), BBK_6005.
(5) dTMP => dTDP. ATP + dTMP <=> ADP + dTDP (R02094, EC 2.7.4.9). Catalysed by dTMP kinase: tmk (BBK_2932).
(6) dTDP <=> dTTP. ATP + dTDP <=> ADP + dTTP (R02093, EC 2.7.4.6). Catalysed by nucleoside-diphosphate kinase: BBK_3007.

## Guanine ribonucleotide biosynthesis, IMP => GDP,GTP (module M00050, complete in this genome)
(1) IMP => Xanthosine 5'-phosphate. IMP + NAD+ + H2O <=> Xanthosine 5'-phosphate + NADH + H+ (R01130, EC 1.1.1.205). Catalysed by IMP dehydrogenase: guaB (BBK_2834).
(2) Xanthosine 5'-phosphate => GMP. ATP + Xanthosine 5'-phosphate + Ammonia <=> AMP + Diphosphate + GMP (R01230, EC 6.3.5.2). Catalysed by GMP synthase (glutamine-hydrolysing): BBK_1433, guaA (BBK_2836). Alternatively: ATP + Xanthosine 5'-phosphate + L-Glutamine + H2O <=> AMP + Diphosphate + GMP + L-Glutamate (R01231, EC 6.3.5.2). Catalysed by GMP synthase (glutamine-hydrolysing): BBK_1433, guaA.
(3) GMP <=> GDP. ATP + GMP <=> ADP + GDP (R00332, EC 2.7.4.8). Catalysed by guanylate kinase: gmk (BBK_2373).
(4) GDP <=> GTP. ATP + GDP <=> ADP + GTP (R00330, EC 2.7.4.6). Catalysed by nucleoside-diphosphate kinase: BBK_3007.

## Pyrimidine ribonucleotide biosynthesis, UMP => UDP/UTP,CDP/CTP (module M00052, complete in this genome)
(1) UMP <=> UDP. ATP + UMP <=> ADP + UDP (R00158, EC 2.7.4.22). Catalysed by uridylate kinase: pyrH (BBK_2807).
(2) UDP <=> UTP. ATP + UDP <=> ADP + UTP (R00156, EC 2.7.4.6). Catalysed by nucleoside-diphosphate kinase: BBK_3007.
(3) UTP => CTP. ATP + UTP + Ammonia <=> ADP + Orthophosphate + CTP (R00571, EC 6.3.4.2). Catalysed by CTP synthase: pyrG (BBK_2686). Alternatively: ATP + UTP + L-Glutamine + H2O <=> ADP + Orthophosphate + CTP + L-Glutamate (R00573, EC 6.3.4.2). Catalysed by CTP synthase: pyrG.
(4) CTP <=> CDP. ATP + CDP <=> ADP + CTP (R00570, EC 2.7.4.6). Catalysed by nucleoside-diphosphate kinase: BBK_3007.

## Adenine ribonucleotide degradation, AMP => Urate (module M00958, complete in this genome)
(1) AMP => IMP. Reaction R00181. No gene is listed for this step.
(2) IMP => Inosine. IMP + H2O <=> Inosine + Orthophosphate (R01126, EC 3.1.3.5). Catalysed by 5'/3'-nucleotidase: surE (BBK_2999).
(3) From the substrate of step 1: AMP => Adenosine. AMP + H2O <=> Adenosine + Orthophosphate (R00183, EC 3.1.3.5). Catalysed by 5'/3'-nucleotidase: surE.
(4) Adenosine => Inosine. Adenosine + H2O <=> Inosine + Ammonia (R01560, EC 3.5.4.4). Catalysed by purine-nucleoside/S-methyl-5'-thioadenosine phosphorylase / adenosine deaminase: BBK_3030.
(5) Inosine <=> Hypoxanthine. Inosine + Orthophosphate <=> Hypoxanthine + alpha-D-Ribose 1-phosphate (R01863, EC 2.4.2.1). Catalysed by purine-nucleoside/S-methyl-5'-thioadenosine phosphorylase / adenosine deaminase: BBK_3030.
(6) Hypoxanthine => Xanthine. Hypoxanthine + NAD+ + H2O <=> Xanthine + NADH + H+ (R01768, EC 1.17.1.4). Catalysed by xanthine dehydrogenase small subunit: xdhA (BBK_2205); xanthine dehydrogenase large subunit: xdhB (BBK_2206).
(7) Xanthine => Urate. Xanthine + NAD+ + H2O <=> Urate + NADH + H+ (R02103, EC 1.17.1.4). Catalysed by xanthine dehydrogenase small subunit: xdhA; xanthine dehydrogenase large subunit: xdhB.

## Adenine ribonucleotide biosynthesis, IMP => ADP,ATP (module M00049, complete in this genome)
(1) IMP => N6-(1,2-Dicarboxyethyl)-AMP. GTP + IMP + L-Aspartate <=> GDP + Orthophosphate + N6-(1,2-Dicarboxyethyl)-AMP (R01135, EC 6.3.4.4). Catalysed by adenylosuccinate synthase: purA (BBK_3021).
(2) N6-(1,2-Dicarboxyethyl)-AMP => AMP. N6-(1,2-Dicarboxyethyl)-AMP <=> Fumarate + AMP (R01083, EC 4.3.2.2). Catalysed by adenylosuccinate lyase: purB (BBK_1994).
(3) AMP <=> ADP. ATP + AMP <=> 2 ADP (R00127, EC 2.7.4.3). Catalysed by adenylate kinase: adk (BBK_630).
(4) ADP <=> ATP. ATP + NDP <=> ADP + Nucleoside triphosphate (R00331, EC 2.7.4.6). Catalysed by nucleoside-diphosphate kinase: BBK_3007.

## Guanine ribonucleotide degradation, GMP => Urate (module M00959, complete in this genome)
(1) GMP => Guanosine. GMP + H2O <=> Guanosine + Orthophosphate (R01227, EC 3.1.3.5). Catalysed by 5'/3'-nucleotidase: surE.
(2) Guanosine <=> Guanine. Guanosine + Orthophosphate <=> Guanine + alpha-D-Ribose 1-phosphate (R02147, EC 2.4.2.1). Catalysed by purine-nucleoside/S-methyl-5'-thioadenosine phosphorylase / adenosine deaminase: BBK_3030.
(3) Guanine => Xanthine. Guanine + H2O <=> Xanthine + Ammonia (R01676, EC 3.5.4.3). Catalysed by guanine deaminase: guaD (BBK_2403).
(4) Xanthine => Urate. Reaction R02103 (xdhA, xdhB), as in step 7 of module M00958.

## Further reactions
- AMP => Adenine. AMP + H2O <=> Adenine + D-Ribose 5-phosphate (R00182, EC 3.2.2.4). Catalysed by AMP nucleosidase: amn (BBK_4504).
- Adenine <=> AMP. AMP + Diphosphate <=> Adenine + 5-Phospho-alpha-D-ribose 1-diphosphate (R00190, EC 2.4.2.7). Catalysed by adenine phosphoribosyltransferase: apt (BBK_919).
- Adenine => Hypoxanthine. Adenine + H2O <=> Hypoxanthine + Ammonia (R01244, EC 3.5.4.2). Catalysed by adenine deaminase: add (BBK_2405).
- Hypoxanthine => IMP. IMP + Diphosphate <=> Hypoxanthine + 5-Phospho-alpha-D-ribose 1-diphosphate (R01132, EC 2.4.2.8). Catalysed by hypoxanthine phosphoribosyltransferase: BBK_1924.
- dGTP => Deoxyguanosine. dGTP + H2O <=> Deoxyguanosine + Triphosphate (R01856, EC 3.1.5.1). Catalysed by dGTPase: dgt (BBK_1708).
- dGMP => Deoxyguanosine. dGMP + H2O <=> Deoxyguanosine + Orthophosphate (R01968, EC 3.1.3.5). Catalysed by 5'/3'-nucleotidase: surE.
- Guanine => GMP. GMP + Diphosphate <=> Guanine + 5-Phospho-alpha-D-ribose 1-diphosphate (R01229, EC 2.4.2.8). Catalysed by hypoxanthine phosphoribosyltransferase: BBK_1924.
- dGMP <=> dGDP. ATP + dGMP <=> ADP + dGDP (R02090, EC 2.7.4.8). Catalysed by guanylate kinase: gmk.
- Cytosine => Uracil. Cytosine + H2O <=> Uracil + Ammonia (R00974, EC 3.5.4.1). Catalysed by cytosine/creatinine deaminase: BBK_3681.
- Uracil => UMP. UMP + Diphosphate <=> Uracil + 5-Phospho-alpha-D-ribose 1-diphosphate (R00966, EC 2.4.2.9). Catalysed by uracil phosphoribosyltransferase: upp (BBK_369); pyrimidine operon attenuation protein / uracil phosphoribosyltransferase: BBK_2242.
- UMP => Uridine. UMP + H2O <=> Uridine + Orthophosphate (R00963, EC 3.1.3.5). Catalysed by 5'/3'-nucleotidase: surE.
- CMP => Cytidine. CMP + H2O <=> Cytidine + Orthophosphate (R00511, EC 3.1.3.5). Catalysed by 5'/3'-nucleotidase: surE.
- CMP <=> CDP. ATP + CMP <=> ADP + CDP (R00512, EC 2.7.4.25). Catalysed by CMP/dCMP kinase: cmk (BBK_2430).
- Cytidine => Uridine. Cytidine + H2O <=> Uridine + Ammonia (R01878, EC 3.5.4.5). Catalysed by cytidine deaminase: cdd (BBK_4699).
- dUMP => dUDP. ATP + dUMP <=> ADP + dUDP (R02098, EC 2.7.4.9). Catalysed by dTMP kinase: tmk.
- dUMP => Deoxyuridine. dUMP + H2O <=> Deoxyuridine + Orthophosphate (R02102, EC 3.1.3.5). Catalysed by 5'/3'-nucleotidase: surE.
- dCMP => Deoxycytidine. dCMP + H2O <=> Deoxycytidine + Orthophosphate (R01664, EC 3.1.3.5). Catalysed by 5'/3'-nucleotidase: surE.
- dCMP <=> dCDP. ATP + dCMP <=> ADP + dCDP (R01665, EC 2.7.4.25). Catalysed by CMP/dCMP kinase: cmk.
- Deoxycytidine => Deoxyuridine. Deoxycytidine + H2O <=> Deoxyuridine + Ammonia (R02485, EC 3.5.4.5). Catalysed by cytidine deaminase: cdd.
- dCTP => dUTP. dCTP + H2O <=> dUTP + Ammonia (R02325, EC 3.5.4.13). Catalysed by dCTP deaminase: dcd (BBK_514).
- dTMP => Thymidine. dTMP + H2O <=> Thymidine + Orthophosphate (R01569, EC 3.1.3.5). Catalysed by 5'/3'-nucleotidase: surE.
- Thymidine <=> Thymine. Thymidine + Orthophosphate <=> Thymine + 2-Deoxy-D-ribose 1-phosphate (R01570, EC 2.4.2.4). Catalysed by thymidine phosphorylase: deoA (BBK_4700).
- dTTP => dTMP. dTTP + H2O <=> dTMP + Diphosphate (R11323, EC 3.6.1.-). Catalysed by nucleoside triphosphate pyrophosphatase: maf (BBK_376).
- Adenosine <=> AMP. ATP + Adenosine <=> ADP + AMP (R00185, EC 2.7.1.20). Catalysed by adenosine kinase: BBK_1934.
- Adenosine <=> Adenine. Adenosine + Orthophosphate <=> Adenine + alpha-D-Ribose 1-phosphate (R01561, EC 2.4.2.1). Catalysed by purine-nucleoside/S-methyl-5'-thioadenosine phosphorylase / adenosine deaminase: BBK_3030.
- Xanthine => Xanthosine 5'-phosphate. Xanthosine 5'-phosphate + Diphosphate <=> Xanthine + 5-Phospho-alpha-D-ribose 1-diphosphate (R02142, EC 2.4.2.8). Catalysed by hypoxanthine phosphoribosyltransferase: BBK_1924.
- Xanthosine 5'-phosphate => Xanthosine. Xanthosine 5'-phosphate + H2O <=> Xanthosine + Orthophosphate (R02719, EC 3.1.3.5). Catalysed by 5'/3'-nucleotidase: surE.
- ATP => dATP. ATP + Formate <=> dATP + CO2 + H2O (R11634, EC 1.1.98.6). Catalysed by ribonucleoside-triphosphate reductase (formate): nrdD (BBK_2600).
- GTP => dGTP. GTP + Formate <=> dGTP + CO2 + H2O (R11633, EC 1.1.98.6). Catalysed by ribonucleoside-triphosphate reductase (formate): nrdD.
- UTP => UMP. UTP + H2O <=> UMP + Diphosphate (R00662, EC 3.6.1.-). Catalysed by nucleoside triphosphate pyrophosphatase: maf.
- UTP => dUTP. UTP + Formate <=> dUTP + CO2 + H2O (R11635, EC 1.1.98.6). Catalysed by ribonucleoside-triphosphate reductase (formate): nrdD.
- CTP => CMP. CTP + H2O <=> CMP + Diphosphate (R00515, EC 3.6.1.-). Catalysed by nucleoside triphosphate pyrophosphatase: maf.
- CTP => dCTP. CTP + Formate <=> dCTP + CO2 + H2O (R11636, EC 1.1.98.6). Catalysed by ribonucleoside-triphosphate reductase (formate): nrdD.
- XTP => Xanthosine 5'-phosphate. XTP + H2O <=> Xanthosine 5'-phosphate + Diphosphate (R02720, EC 3.6.1.66). Catalysed by XTP/dITP diphosphohydrolase: rdgB (BBK_2370).
- dIDP <=> dITP. ATP + dIDP <=> ADP + dITP (R03530, EC 2.7.4.6). Catalysed by nucleoside-diphosphate kinase: BBK_3007.
- dITP => 2'-Deoxyinosine 5'-phosphate. dITP + H2O <=> 2'-Deoxyinosine 5'-phosphate + Diphosphate (R03531, EC 3.6.1.66). Catalysed by XTP/dITP diphosphohydrolase: rdgB.
- 2'-Deoxyinosine 5'-phosphate => Deoxyinosine. 2'-Deoxyinosine 5'-phosphate + H2O <=> Deoxyinosine + Orthophosphate (R12958, EC 3.1.3.5). Catalysed by 5'/3'-nucleotidase: surE.
- IDP <=> ITP. ATP + IDP <=> ADP + ITP (R00722, EC 2.7.4.6). Catalysed by nucleoside-diphosphate kinase: BBK_3007.
- dAMP <=> dADP. ATP + dAMP <=> ADP + dADP (R01547, EC 2.7.4.3). Catalysed by adenylate kinase: adk.
- dAMP => Deoxyadenosine. dAMP + H2O <=> Deoxyadenosine + Orthophosphate (R02088, EC 3.1.3.5). Catalysed by 5'/3'-nucleotidase: surE.

## Modules complete in this genome
- Adenine ribonucleotide biosynthesis, IMP => ADP,ATP (M00049)
- Guanine ribonucleotide biosynthesis, IMP => GDP,GTP (M00050)
- Pyrimidine ribonucleotide biosynthesis, UMP => UDP/UTP,CDP/CTP (M00052)
- Deoxyribonucleotide biosynthesis, ADP/GDP/CDP/UDP => dATP/dGTP/dCTP/dUTP (M00053)
- Pyrimidine deoxyribonucleotide biosynthesis, UDP => dTTP (M00938)
- Guanine ribonucleotide degradation, GMP => Urate (M00959)
- Adenine ribonucleotide degradation, AMP => Urate (M00958)
